Cardiolipin Biosynthesis CL(14:0/i-20:0/i-24:0/a-25:0) (SMP0204271)

Organism: Homo sapiens
Category: Metabolite Pathway / Metabolic

Summary:
Cardiolipin (CL) is an important component of the inner mitochondrial membrane where it constitutes about 20% of the total lipid composition. It is essential for the optimal function of numerous enzymes that are involved in mitochondrial energy metabolism (Wikipedia). Cardiolipin biosynthesis occurs mainly in the mitochondria, but there also exists an alternative synthesis route for CDP-diacylglycerol that takes place in the endoplasmic reticulum. This second route may supplement this pathway. All membrane-localized enzymes are coloured dark green in the image. First, dihydroxyacetone phosphate (or glycerone phosphate) from glycolysis is used by the cytosolic enzyme glycerol-3-phosphate dehydrogenase [NAD(+)] to synthesize sn-glycerol 3-phosphate. Second, the mitochondrial outer membrane enzyme glycerol-3-phosphate acyltransferase esterifies an acyl-group to the sn-1 position of sn-glycerol 3-phosphate to form 1-acyl-sn-glycerol 3-phosphate (lysophosphatidic acid or LPA). Third, the enzyme 1-acyl-sn-glycerol-3-phosphate acyltransferase converts LPA into phosphatidic acid (PA or 1,2-diacyl-sn-glycerol 3-phosphate) by esterifying an acyl-group to the sn-2 position of the glycerol backbone. PA is then transferred to the inner mitochondrial membrane to continue cardiolipin synthesis. Fourth, magnesium-dependent phosphatidate cytidylyltransferase catalyzes the conversion of PA into CDP-diacylglycerol. Fifth, CDP-diacylglycerol--glycerol-3-phosphate 3-phosphatidyltransferase synthesizes phosphatidylglycerophosphate (PGP). Sixth, phosphatidylglycerophosphatase and protein-tyrosine phosphatase dephosphorylates PGP to form phosphatidylglycerol (PG). Last, cardiolipin synthase catalyzes the synthesis of cardiolipin by transferring a phosphatidyl group from a second CDP-diacylglycerol to PG. It requires a divalent metal cation cofactor.

Reactions among these elements:
1. Dihydroxyacetone phosphate + NADH => Glycerol 3-phosphate + NAD; enzyme: Glycerol-3-phosphate dehydrogenase [NAD(+)], cytoplasmic (GPD1)
2. Tetradecanoyl-CoA  + Glycerol 3-phosphate => Coenzyme A + LysoPA(14:0/0:0); enzyme: Glycerol-3-phosphate acyltransferase (GPAM), glycerol-3-phosphate acyltransferase

Proteins:
Glycerol-3-phosphate dehydrogenase [NAD(+)], cytoplasmic (GPD1, P21695); 1-Acyl-sn-glycerol-3-phosphate acyltransferase epsilon (AGPAT5, Q9NUQ2); Phosphatidate cytidylyltransferase 2 (CDS2, O95674); CDP-diacylglycerol--glycerol-3-phosphate 3-phosphatidyltransferase, mitochondrial (PGS1, Q32NB8); Phosphatidylglycerophosphatase and protein-tyrosine phosphatase 1 (PTPMT1, Q8WUK0); Cardiolipin synthase (CRLS1, Q9UJA2); Glycerol-3-phosphate acyltransferase

Genes in the diagram:
GPAM

Metabolites:
CDP-DG(i-24:0/a-25:0); Coenzyme A; Cytidine monophosphate; Cytidine triphosphate; Dihydroxyacetone phosphate; Glycerol 3-phosphate; Hydrogen Ion; Isoeicosanoyl-CoA; LysoPA(14:0/0:0); NAD; NADH; PG(16:0/16:0); Phosphate; Pyrophosphate; Tetradecanoyl-CoA ; Water

References:
PMID 16678169, PMID 21173190, PMID 22409430, PMID 16460752, PMID 24549054, PMID 7772607, PMID 14702039, PMID 17974005